One subsystem of Lactobacillus mali KCTC 3596 = DSM 20444 (Tjmoutinho/Lactobacillus), a genome-scale metabolic model of Liquorilactobacillus mali KCTC 3596 = DSM 20444: 8 reactions and 6 genes.
The model file names no subsystems; reactions are grouped by the subsystem or pathway that their identifiers have in BiGG, VMH, KEGG or MetaCyc, so a group may be only a fragment of its pathway.

1. (S)-malate hydro-lyase (fumarate-forming), EC 4.2.1.2
   L-Malate ⇌ H2O + Fumarate  (cytosol)
   Genes: 1046596_._6_._peg_._1312

2. Isocitrate:NADP+ oxidoreductase (decarboxylating), EC 1.1.1.42
   NADP + Isocitrate ⇌ NADPH + H+ + Oxalosuccinate  (cytosol)
   Genes: 1046596_._6_._peg_._2484

3. oxalosuccinate carboxy-lyase (2-oxoglutarate-forming), EC 1.1.1.42, 4.1.1.-
   H+ + Oxalosuccinate → CO2 + 2-Oxoglutarate  (cytosol)
   Genes: 1046596_._6_._peg_._2484

4. 2-Oxoglutarate:Thiamin diphosphate 2-oxidoreductase(decarboxylating, EC 1.2.4.2
   2-Oxoglutarate + TPP + H+ → CO2 + 3-Carboxy-1-hydroxypropyl-ThPP  (cytosol)
   Genes: 1046596_._6_._peg_._2052

5. 3-Carboxy-1-hydroxypropyl-ThPP:lipoamde, EC 1.2.4.2
   Lipoamide + 3-Carboxy-1-hydroxypropyl-ThPP ⇌ TPP + S-Succinyldihydrolipoamide  (cytosol)
   Genes: 1046596_._6_._peg_._2052

6. isocitrate hydro-lyase (cis-aconitate-forming), EC 4.2.1.3
   Isocitrate ⇌ H2O + cis-Aconitate  (cytosol)
   Genes: 1046596_._6_._peg_._2482

7. citrate hydro-lyase (cis-aconitate-forming), EC 4.2.1.3, 4.2.1.4
   Citrate ⇌ H2O + cis-Aconitate  (cytosol)
   Genes: 1046596_._6_._peg_._2482

8. acetyl-CoA:oxaloacetate C-acetyltransferase (thioester-hydrolysing), EC 2.3.3.1, 2.3.3.16, 2.3.3.3
   H2O + Acetyl-CoA + Oxaloacetate → CoA + H+ + Citrate  (cytosol)
   Genes: 1046596_._6_._peg_._2483 or 1046596_._6_._peg_._21

Subsystem: Citrate cycle (TCA cycle)